One subsystem of AGORA2 Roseburia inulinivorans DSM 16841, a genome-scale metabolic model of Roseburia inulinivorans DSM 16841, version 2.01: 3 reactions and 1 gene.

reaction | equation | compartment | EC | gene rule | PMID
Myo-Inositol 1-Phosphatase | H2O + 1D-myo-inositol 1-phosphate(2-) => myo-inositol + phosphate | cytosol | 3.1.3.25 | 622312.4.peg.3230 | -
Myo-Inositol 3-Phosphatase | H2O + 1D-myo-inositol 3-phosphate(2-) => myo-inositol + phosphate | cytosol | 3.1.3.25 | 622312.4.peg.3230 | -
Myo-Inositol 4-Phosphatase | H2O + 1D-myo-inositol 4-phosphate(2-) => myo-inositol + phosphate | cytosol | 3.1.3.25 | 622312.4.peg.3230 | -

Subsystem: Inositol phosphate metabolism